Pyrimidine Deoxyribonucleosides Degradation (SMP0646262)

Organism: Silanimonas lenta DSM 16282
Category: Metabolite Pathway / Metabolic
Propagated by homology from SMP0002075

Summary
The degradation of deoxycytidine starts with deoxycytidine being introduced into the cytosol through either a nupG or nupC symporter. Once inside, it can can be degrade through water,a hydrogen ion and a deoxycytidien deaminsa resultin in the release of a ammonium and a a deoxyuridine. The deoxyuridine is then degraded through a uracil phosphorylase resulting in the release of a deoxyribose 1-phosphate and a uracil. The degradation of thymidine starts with thymidine being introduced into the cytosol through either a nupG or nupC symporter. Thymidine is then degrades through a phosphorylase resulting in the release of a thymine and a deoxyribose 1-phosphate.